A KEGG organism pathway
Organism: Helicobacter pylori PeCan18 (Prokaryotes > Bacteria > Campylobacterota > Helicobacter)
The steps and any description are KEGG's general ones. This genome's genes are matched to them by orthology.

[Reaction sequence 1]
Step 1: Acetyl-[acyl-carrier protein] + Malonyl-[acyl-carrier protein] => Acetoacetyl-[acp]. Acetyl-[acyl-carrier protein] + Malonyl-[acyl-carrier protein] <=> Acetoacetyl-[acp] + CO2 + Acyl-carrier protein (R04355, EC 2.3.1.179). Catalysed by 3-oxoacyl-[acyl-carrier-protein] synthase II: HPPC18_02675.
Step 2: Acetoacetyl-[acp] <=> (3R)-3-Hydroxybutanoyl-[acyl-carrier protein]. (3R)-3-Hydroxybutanoyl-[acyl-carrier protein] + NADP+ <=> Acetoacetyl-[acp] + NADPH + H+ (R04533, EC 1.1.1.100). Catalysed by 3-oxoacyl-[acyl-carrier protein] reductase: fabG (HPPC18_02685).
Step 3: (3R)-3-Hydroxybutanoyl-[acyl-carrier protein] <=> But-2-enoyl-[acyl-carrier protein]. (3R)-3-Hydroxybutanoyl-[acyl-carrier protein] <=> But-2-enoyl-[acyl-carrier protein] + H2O (R04428, EC 4.2.1.59). Catalysed by 3-hydroxyacyl-[acyl-carrier-protein] dehydratase: fabZ (HPPC18_07645).
Step 4: But-2-enoyl-[acyl-carrier protein] <=> Butyryl-[acp]. Butyryl-[acp] + NAD+ <=> But-2-enoyl-[acyl-carrier protein] + NADH + H+ (R04429, EC 1.3.1.9). Catalysed by enoyl-[acyl-carrier protein] reductase I: HPPC18_00970. Alternatively: Butyryl-[acp] + NADP+ <=> But-2-enoyl-[acyl-carrier protein] + NADPH + H+ (R04430, EC 1.3.1.10). Catalysed by enoyl-[acyl-carrier protein] reductase I: HPPC18_00970.
Step 5: Butyryl-[acp] + Malonyl-[acyl-carrier protein] => 3-Oxohexanoyl-[acp]. Butyryl-[acp] + Malonyl-[acyl-carrier protein] <=> 3-Oxohexanoyl-[acp] + CO2 + Acyl-carrier protein (R04952, EC 2.3.1.179). Catalysed by 3-oxoacyl-[acyl-carrier-protein] synthase II: HPPC18_02675.
Step 6: 3-Oxohexanoyl-[acp] <=> (3R)-3-Hydroxyhexanoyl-[acyl-carrier protein]. (3R)-3-Hydroxyhexanoyl-[acyl-carrier protein] + NADP+ <=> 3-Oxohexanoyl-[acp] + NADPH + H+ (R04953, EC 1.1.1.100). Catalysed by 3-oxoacyl-[acyl-carrier protein] reductase: fabG.
Step 7: (3R)-3-Hydroxyhexanoyl-[acyl-carrier protein] <=> trans-Hex-2-enoyl-[acp]. (3R)-3-Hydroxyhexanoyl-[acyl-carrier protein] <=> trans-Hex-2-enoyl-[acp] + H2O (R04954, EC 4.2.1.59). Catalysed by 3-hydroxyacyl-[acyl-carrier-protein] dehydratase: fabZ.
Step 8: trans-Hex-2-enoyl-[acp] <=> Hexanoyl-[acp]. Hexanoyl-[acp] + NAD+ <=> trans-Hex-2-enoyl-[acp] + NADH + H+ (R04955, EC 1.3.1.9). Catalysed by enoyl-[acyl-carrier protein] reductase I: HPPC18_00970. Alternatively: Hexanoyl-[acp] + NADP+ <=> trans-Hex-2-enoyl-[acp] + NADPH + H+ (R04956, EC 1.3.1.10). Catalysed by enoyl-[acyl-carrier protein] reductase I: HPPC18_00970.
Step 9: Hexanoyl-[acp] + Malonyl-[acyl-carrier protein] => 3-Oxooctanoyl-[acp]. Hexanoyl-[acp] + Malonyl-[acyl-carrier protein] <=> 3-Oxooctanoyl-[acp] + CO2 + Acyl-carrier protein (R04957, EC 2.3.1.179). Catalysed by 3-oxoacyl-[acyl-carrier-protein] synthase II: HPPC18_02675.
Step 10: 3-Oxooctanoyl-[acp] <=> (3R)-3-Hydroxyoctanoyl-[acyl-carrier protein]. (3R)-3-Hydroxyoctanoyl-[acyl-carrier protein] + NADP+ <=> 3-Oxooctanoyl-[acp] + NADPH + H+ (R04536, EC 1.1.1.100). Catalysed by 3-oxoacyl-[acyl-carrier protein] reductase: fabG.
Step 11: (3R)-3-Hydroxyoctanoyl-[acyl-carrier protein] <=> trans-Oct-2-enoyl-[acp]. (3R)-3-Hydroxyoctanoyl-[acyl-carrier protein] <=> trans-Oct-2-enoyl-[acp] + H2O (R04537, EC 4.2.1.59). Catalysed by 3-hydroxyacyl-[acyl-carrier-protein] dehydratase: fabZ.
Step 12: trans-Oct-2-enoyl-[acp] <=> Octanoyl-[acp]. Octanoyl-[acp] + NAD+ <=> trans-Oct-2-enoyl-[acp] + NADH + H+ (R04958, EC 1.3.1.9). Catalysed by enoyl-[acyl-carrier protein] reductase I: HPPC18_00970. Alternatively: Octanoyl-[acp] + NADP+ <=> trans-Oct-2-enoyl-[acp] + NADPH + H+ (R04959, EC 1.3.1.10). Catalysed by enoyl-[acyl-carrier protein] reductase I: HPPC18_00970.
Step 13: Octanoyl-[acp] + Malonyl-[acyl-carrier protein] => 3-Oxodecanoyl-[acp]. Octanoyl-[acp] + Malonyl-[acyl-carrier protein] <=> 3-Oxodecanoyl-[acp] + CO2 + Acyl-carrier protein (R04960, EC 2.3.1.179). Catalysed by 3-oxoacyl-[acyl-carrier-protein] synthase II: HPPC18_02675.
Step 14: 3-Oxodecanoyl-[acp] <=> (3R)-3-Hydroxydecanoyl-[acyl-carrier protein]. (3R)-3-Hydroxydecanoyl-[acyl-carrier protein] + NADP+ <=> 3-Oxodecanoyl-[acp] + NADPH (R04534, EC 1.1.1.100). Catalysed by 3-oxoacyl-[acyl-carrier protein] reductase: fabG.
Step 15: (3R)-3-Hydroxydecanoyl-[acyl-carrier protein] <=> trans-Dec-2-enoyl-[acp]. (3R)-3-Hydroxydecanoyl-[acyl-carrier protein] <=> trans-Dec-2-enoyl-[acp] + H2O (R04535, EC 4.2.1.59). Catalysed by 3-hydroxyacyl-[acyl-carrier-protein] dehydratase: fabZ.
Step 16: trans-Dec-2-enoyl-[acp] <=> Decanoyl-[acp]. Decanoyl-[acp] + NAD+ <=> trans-Dec-2-enoyl-[acp] + NADH + H+ (R04961, EC 1.3.1.9). Catalysed by enoyl-[acyl-carrier protein] reductase I: HPPC18_00970. Alternatively: Decanoyl-[acp] + NADP+ <=> trans-Dec-2-enoyl-[acp] + NADPH + H+ (R04962, EC 1.3.1.10). Catalysed by enoyl-[acyl-carrier protein] reductase I: HPPC18_00970.
Step 17: Decanoyl-[acp] + Malonyl-[acyl-carrier protein] => 3-Oxododecanoyl-[acp]. Decanoyl-[acp] + Malonyl-[acyl-carrier protein] <=> 3-Oxododecanoyl-[acp] + CO2 + Acyl-carrier protein (R04963, EC 2.3.1.179). Catalysed by 3-oxoacyl-[acyl-carrier-protein] synthase II: HPPC18_02675.
Step 18: 3-Oxododecanoyl-[acp] <=> (3R)-3-Hydroxydodecanoyl-[acyl-carrier protein]. (3R)-3-Hydroxydodecanoyl-[acyl-carrier protein] + NADP+ <=> 3-Oxododecanoyl-[acp] + NADPH + H+ (R04964, EC 1.1.1.100). Catalysed by 3-oxoacyl-[acyl-carrier protein] reductase: fabG.
Step 19: (3R)-3-Hydroxydodecanoyl-[acyl-carrier protein] <=> trans-Dodec-2-enoyl-[acp]. (3R)-3-Hydroxydodecanoyl-[acyl-carrier protein] <=> trans-Dodec-2-enoyl-[acp] + H2O (R04965, EC 4.2.1.59). Catalysed by 3-hydroxyacyl-[acyl-carrier-protein] dehydratase: fabZ.
Step 20: trans-Dodec-2-enoyl-[acp] <=> Dodecanoyl-[acyl-carrier protein]. Dodecanoyl-[acyl-carrier protein] + NAD+ <=> trans-Dodec-2-enoyl-[acp] + NADH + H+ (R04724, EC 1.3.1.9). Catalysed by enoyl-[acyl-carrier protein] reductase I: HPPC18_00970. Alternatively: Dodecanoyl-[acyl-carrier protein] + NADP+ <=> trans-Dodec-2-enoyl-[acp] + NADPH + H+ (R04725, EC 1.3.1.10). Catalysed by enoyl-[acyl-carrier protein] reductase I: HPPC18_00970.
Step 21: Dodecanoyl-[acyl-carrier protein] + Malonyl-[acyl-carrier protein] => 3-Oxotetradecanoyl-[acp]. Dodecanoyl-[acyl-carrier protein] + Malonyl-[acyl-carrier protein] <=> 3-Oxotetradecanoyl-[acp] + CO2 + Acyl-carrier protein (R04726, EC 2.3.1.179). Catalysed by 3-oxoacyl-[acyl-carrier-protein] synthase II: HPPC18_02675.
Step 22: 3-Oxotetradecanoyl-[acp] <=> (3R)-3-Hydroxytetradecanoyl-[acyl-carrier protein]. (3R)-3-Hydroxytetradecanoyl-[acyl-carrier protein] + NADP+ <=> 3-Oxotetradecanoyl-[acp] + NADPH + H+ (R04566, EC 1.1.1.100). Catalysed by 3-oxoacyl-[acyl-carrier protein] reductase: fabG.
Step 23: (3R)-3-Hydroxytetradecanoyl-[acyl-carrier protein] <=> trans-Tetradec-2-enoyl-[acp]. (3R)-3-Hydroxytetradecanoyl-[acyl-carrier protein] <=> trans-Tetradec-2-enoyl-[acp] + H2O (R04568, EC 4.2.1.59). Catalysed by 3-hydroxyacyl-[acyl-carrier-protein] dehydratase: fabZ.
Step 24: trans-Tetradec-2-enoyl-[acp] <=> Tetradecanoyl-[acp]. Tetradecanoyl-[acp] + NAD+ <=> trans-Tetradec-2-enoyl-[acp] + NADH + H+ (R04966, EC 1.3.1.9). Catalysed by enoyl-[acyl-carrier protein] reductase I: HPPC18_00970. Alternatively: Tetradecanoyl-[acp] + NADP+ <=> trans-Tetradec-2-enoyl-[acp] + NADPH + H+ (R04967, EC 1.3.1.10). Catalysed by enoyl-[acyl-carrier protein] reductase I: HPPC18_00970.
Step 25: Tetradecanoyl-[acp] + Malonyl-[acyl-carrier protein] => 3-Oxohexadecanoyl-[acp]. Tetradecanoyl-[acp] + Malonyl-[acyl-carrier protein] <=> 3-Oxohexadecanoyl-[acp] + CO2 + Acyl-carrier protein (R04968, EC 2.3.1.179). Catalysed by 3-oxoacyl-[acyl-carrier-protein] synthase II: HPPC18_02675.
Step 26: 3-Oxohexadecanoyl-[acp] <=> (3R)-3-Hydroxypalmitoyl-[acyl-carrier protein]. (3R)-3-Hydroxypalmitoyl-[acyl-carrier protein] + NADP+ <=> 3-Oxohexadecanoyl-[acp] + NADPH + H+ (R04543, EC 1.1.1.100). Catalysed by 3-oxoacyl-[acyl-carrier protein] reductase: fabG.
Step 27: (3R)-3-Hydroxypalmitoyl-[acyl-carrier protein] <=> trans-Hexadec-2-enoyl-[acp]. (3R)-3-Hydroxypalmitoyl-[acyl-carrier protein] <=> trans-Hexadec-2-enoyl-[acp] + H2O (R04544, EC 4.2.1.59). Catalysed by 3-hydroxyacyl-[acyl-carrier-protein] dehydratase: fabZ.
Step 28: trans-Hexadec-2-enoyl-[acp] <=> Hexadecanoyl-[acp]. Hexadecanoyl-[acp] + NAD+ <=> trans-Hexadec-2-enoyl-[acp] + NADH + H+ (R04969, EC 1.3.1.9). Catalysed by enoyl-[acyl-carrier protein] reductase I: HPPC18_00970. Alternatively: Hexadecanoyl-[acp] + NADP+ <=> trans-Hexadec-2-enoyl-[acp] + NADPH + H+ (R04970, EC 1.3.1.10). Catalysed by enoyl-[acyl-carrier protein] reductase I: HPPC18_00970.

[Reaction sequence 2 (genes listed for only part of it)]
Step 1: Acetyl-CoA <=> Malonyl-CoA. ATP + Acetyl-CoA + HCO3- <=> ADP + Orthophosphate + Malonyl-CoA (R00742, EC 6.4.1.2). Catalysed by acetyl-CoA carboxylase, biotin carboxylase subunit: HPPC18_05365; acetyl-CoA carboxylase carboxyl transferase subunit alpha: HPPC18_02670; acetyl-CoA carboxylase carboxyl transferase subunit beta: HPPC18_04675; acetyl-CoA carboxylase biotin carboxyl carrier protein: HPPC18_05360.
Step 2: Malonyl-CoA => Malonyl-[acyl-carrier protein]. Malonyl-CoA + Acyl-carrier protein <=> CoA + Malonyl-[acyl-carrier protein] (R01626, EC 2.3.1.39). Catalysed by [acyl-carrier-protein] S-malonyltransferase: HPPC18_00465.
Step 3: From the substrate of step 1: Acetyl-CoA => Acetyl-[acyl-carrier protein]. Reaction R01624. No gene is listed for this step.
Step 4: Acetyl-[acyl-carrier protein] + Malonyl-[acyl-carrier protein] => Acetoacetyl-[acp]. Reaction R04355 (HPPC18_02675), as in step 1 of reaction sequence 1.
  Alternative to steps 3-4: Acetyl-CoA + Malonyl-[acyl-carrier protein] => Acetoacetyl-[acp]. Acetyl-CoA + Malonyl-[acyl-carrier protein] <=> Acetoacetyl-[acp] + CoA + CO2 (R10707, EC 2.3.1.180). Catalysed by 3-oxoacyl-[acyl-carrier-protein] synthase III: HPPC18_01005.

[Further reactions]
  Acyl-[acyl-carrier protein] + Malonyl-[acyl-carrier protein] => 3-Oxoacyl-[acyl-carrier protein]. Acyl-[acyl-carrier protein] + Malonyl-[acyl-carrier protein] <=> 3-Oxoacyl-[acyl-carrier protein] + CO2 + Acyl-carrier protein (R02768, EC 2.3.1.179). Catalysed by 3-oxoacyl-[acyl-carrier-protein] synthase II: HPPC18_02675.
  3-Oxoacyl-[acyl-carrier protein] <=> (3R)-3-Hydroxyacyl-[acyl-carrier protein]. (3R)-3-Hydroxyacyl-[acyl-carrier protein] + NADP+ <=> 3-Oxoacyl-[acyl-carrier protein] + NADPH + H+ (R02767, EC 1.1.1.100). Catalysed by 3-oxoacyl-[acyl-carrier protein] reductase: fabG.
  (3R)-3-Hydroxyacyl-[acyl-carrier protein] <=> trans-2,3-Dehydroacyl-[acyl-carrier protein]. (3R)-3-Hydroxyacyl-[acyl-carrier protein] <=> trans-2,3-Dehydroacyl-[acyl-carrier protein] + H2O (R10208, EC 4.2.1.59). Catalysed by 3-hydroxyacyl-[acyl-carrier-protein] dehydratase: fabZ.
  trans-2,3-Dehydroacyl-[acyl-carrier protein] <=> Acyl-[acyl-carrier protein]. Acyl-[acyl-carrier protein] + NAD+ <=> trans-2,3-Dehydroacyl-[acyl-carrier protein] + NADH + H+ (R01403, EC 1.3.1.9). Catalysed by enoyl-[acyl-carrier protein] reductase I: HPPC18_00970.
  trans-2,3-Dehydroacyl-[acyl-carrier protein] <=> Acyl-[acyl-carrier protein]. Acyl-[acyl-carrier protein] + NADP+ <=> trans-2,3-Dehydroacyl-[acyl-carrier protein] + NADPH + H+ (R01404, EC 1.3.1.10). Catalysed by enoyl-[acyl-carrier protein] reductase I: HPPC18_00970.
  Hexadecanoyl-[acp] + Malonyl-[acyl-carrier protein] => 3-Oxostearoyl-[acp]. Hexadecanoyl-[acp] + Malonyl-[acyl-carrier protein] <=> 3-Oxostearoyl-[acp] + Acyl-carrier protein + CO2 (R07762, EC 2.3.1.179). Catalysed by 3-oxoacyl-[acyl-carrier-protein] synthase II: HPPC18_02675.
  3-Oxostearoyl-[acp] <=> (3R)-3-Hydroxyoctadecanoyl-[acyl-carrier protein]. 3-Oxostearoyl-[acp] + NADPH + H+ <=> (3R)-3-Hydroxyoctadecanoyl-[acyl-carrier protein] + NADP+ (R07763, EC 1.1.1.100). Catalysed by 3-oxoacyl-[acyl-carrier protein] reductase: fabG.
  (3R)-3-Hydroxyoctadecanoyl-[acyl-carrier protein] <=> (2E)-Octadecenoyl-[acp]. (3R)-3-Hydroxyoctadecanoyl-[acyl-carrier protein] <=> (2E)-Octadecenoyl-[acp] + H2O (R07764, EC 2.3.1.-, 4.2.1.-). Catalysed by 3-hydroxyacyl-[acyl-carrier-protein] dehydratase: fabZ.
  (2E)-Octadecenoyl-[acp] <=> Octadecanoyl-[acyl-carrier protein]. (2E)-Octadecenoyl-[acp] + NADH + H+ <=> Octadecanoyl-[acyl-carrier protein] + NAD+ (R07765, EC 1.3.1.9). Catalysed by enoyl-[acyl-carrier protein] reductase I: HPPC18_00970.

[Other genes on the map]
  acpP (HPPC18_02680): acyl carrier protein [K02078]

This pathway is Fatty acid biosynthesis - Helicobacter pylori PeCan18.
KEGG pathway hca00061
Class: Metabolism > Lipid metabolism

[Modules complete in this genome]
  Fatty acid biosynthesis, initiation (M00082)
  Fatty acid biosynthesis, elongation (M00083)
